Metabolic pathways - Xenorhabdus poinarii (part 2 of 8)
KEGG pathway xpo01100
Organism: Xenorhabdus poinarii (Prokaryotes > Bacteria > Enterobacteria > Xenorhabdus)
Derived from the reference map by orthology, which does not show that the pathway is active here.

[Valine/isoleucine biosynthesis, pyruvate => valine / 2-oxobutanoate => isoleucine (module M00019, complete in this genome)]
1. Pyruvate <=> (S)-2-Acetolactate. (S)-2-Acetolactate + CO2 <=> 2 Pyruvate (R00226, EC 2.2.1.6). Catalysed by acetolactate synthase I/II/III large subunit: ilvI (XPG1_0667), ilvG (XPG1_3496); acetolactate synthase I/III small subunit: ilvH (XPG1_0668); acetolactate synthase II small subunit: ilvM (XPG1_3495).
2. (S)-2-Acetolactate <=> 3-Hydroxy-3-methyl-2-oxobutanoic acid (R05071, EC 1.1.1.86). Catalysed by ketol-acid reductoisomerase: ilvC (XPG1_3490).
3. 3-Hydroxy-3-methyl-2-oxobutanoic acid => (R)-2,3-Dihydroxy-3-methylbutanoate. (R)-2,3-Dihydroxy-3-methylbutanoate + NADP+ <=> 3-Hydroxy-3-methyl-2-oxobutanoic acid + NADPH + H+ (R04440, EC 1.1.1.86). Catalysed by ketol-acid reductoisomerase: ilvC.
  Alternative to steps 2-3: (S)-2-Acetolactate => (R)-2,3-Dihydroxy-3-methylbutanoate. (R)-2,3-Dihydroxy-3-methylbutanoate + NADP+ <=> (S)-2-Acetolactate + NADPH + H+ (R04439, EC 1.1.1.86). Catalysed by ketol-acid reductoisomerase: ilvC.
4. (R)-2,3-Dihydroxy-3-methylbutanoate <=> 3-Methyl-2-oxobutanoic acid. (R)-2,3-Dihydroxy-3-methylbutanoate <=> 3-Methyl-2-oxobutanoic acid + H2O (R04441, EC 4.2.1.9). Catalysed by dihydroxy-acid dehydratase: ilvD (XPG1_3493).
5. 3-Methyl-2-oxobutanoic acid <=> L-Valine. L-Valine + 2-Oxoglutarate <=> 3-Methyl-2-oxobutanoic acid + L-Glutamate (R01214, EC 2.6.1.42). Catalysed by branched-chain amino acid aminotransferase: ilvE (XPG1_3494).
6. New starting compound: 2-Oxobutanoate <=> (S)-2-Aceto-2-hydroxybutanoate. Pyruvate + 2-Oxobutanoate <=> (S)-2-Aceto-2-hydroxybutanoate + CO2 (R08648, EC 2.2.1.6). Catalysed by acetolactate synthase I/II/III large subunit: ilvI, ilvG; acetolactate synthase I/III small subunit: ilvH; acetolactate synthase II small subunit: ilvM.
7. (S)-2-Aceto-2-hydroxybutanoate <=> (R)-3-Hydroxy-3-methyl-2-oxopentanoate (R05069, EC 1.1.1.86). Catalysed by ketol-acid reductoisomerase: ilvC.
8. (R)-3-Hydroxy-3-methyl-2-oxopentanoate => (R)-2,3-Dihydroxy-3-methylpentanoate. (R)-2,3-Dihydroxy-3-methylpentanoate + NADP+ <=> (R)-3-Hydroxy-3-methyl-2-oxopentanoate + NADPH + H+ (R05068, EC 1.1.1.86). Catalysed by ketol-acid reductoisomerase: ilvC.
9. (R)-2,3-Dihydroxy-3-methylpentanoate <=> (S)-3-Methyl-2-oxopentanoic acid. (R)-2,3-Dihydroxy-3-methylpentanoate <=> (S)-3-Methyl-2-oxopentanoic acid + H2O (R05070, EC 4.2.1.9). Catalysed by dihydroxy-acid dehydratase: ilvD.
10. (S)-3-Methyl-2-oxopentanoic acid <=> L-Isoleucine. L-Isoleucine + 2-Oxoglutarate <=> (S)-3-Methyl-2-oxopentanoic acid + L-Glutamate (R02199, EC 2.6.1.42). Catalysed by branched-chain amino acid aminotransferase: ilvE.

[De novo purine biosynthesis, PRPP + glutamine => IMP (module M00048, complete in this genome)]
1. 5-Phospho-alpha-D-ribose 1-diphosphate + L-Glutamine <=> 5-Phosphoribosylamine. 5-Phosphoribosylamine + Diphosphate + L-Glutamate <=> L-Glutamine + 5-Phospho-alpha-D-ribose 1-diphosphate + H2O (R01072, EC 2.4.2.14). Catalysed by amidophosphoribosyltransferase: purF (XPG1_1209).
2. 5-Phosphoribosylamine <=> 5'-Phosphoribosylglycinamide. ATP + 5-Phosphoribosylamine + Glycine <=> ADP + Orthophosphate + 5'-Phosphoribosylglycinamide (R04144, EC 6.3.4.13). Catalysed by phosphoribosylamine---glycine ligase: purD (XPG1_3139).
3. 5'-Phosphoribosylglycinamide <=> 5'-Phosphoribosyl-N-formylglycinamide. 10-Formyltetrahydrofolate + 5'-Phosphoribosylglycinamide <=> Tetrahydrofolate + 5'-Phosphoribosyl-N-formylglycinamide (R04325, EC 2.1.2.2). Catalysed by phosphoribosylglycinamide formyltransferase 1: purN (XPG1_1452).
4. 5'-Phosphoribosyl-N-formylglycinamide <=> 2-(Formamido)-N1-(5'-phosphoribosyl)acetamidine. ATP + 5'-Phosphoribosyl-N-formylglycinamide + L-Glutamine + H2O <=> ADP + Orthophosphate + 2-(Formamido)-N1-(5'-phosphoribosyl)acetamidine + L-Glutamate (R04463, EC 6.3.5.3). Catalysed by phosphoribosylformylglycinamidine synthase: purL (XPG1_1059).
5. 2-(Formamido)-N1-(5'-phosphoribosyl)acetamidine <=> Aminoimidazole ribotide. ATP + 2-(Formamido)-N1-(5'-phosphoribosyl)acetamidine <=> ADP + Orthophosphate + Aminoimidazole ribotide (R04208, EC 6.3.3.1). Catalysed by phosphoribosylformylglycinamidine cyclo-ligase: purM (XPG1_1453).
6. Aminoimidazole ribotide <=> 5-Carboxyamino-1-(5-phospho-D-ribosyl)imidazole. ATP + Aminoimidazole ribotide + HCO3- <=> ADP + Orthophosphate + 5-Carboxyamino-1-(5-phospho-D-ribosyl)imidazole (R07404, EC 6.3.4.18). Catalysed by 5-(carboxyamino)imidazole ribonucleotide synthase: purK (XPG1_0553).
7. 5-Carboxyamino-1-(5-phospho-D-ribosyl)imidazole <=> 1-(5-Phospho-D-ribosyl)-5-amino-4-imidazolecarboxylate (R07405, EC 5.4.99.18). Catalysed by 5-(carboxyamino)imidazole ribonucleotide mutase: purE (XPG1_0554).
8. 1-(5-Phospho-D-ribosyl)-5-amino-4-imidazolecarboxylate <=> 1-(5'-Phosphoribosyl)-5-amino-4-(N-succinocarboxamide)-imidazole. ATP + 1-(5-Phospho-D-ribosyl)-5-amino-4-imidazolecarboxylate + L-Aspartate <=> ADP + Orthophosphate + 1-(5'-Phosphoribosyl)-5-amino-4-(N-succinocarboxamide)-imidazole (R04591, EC 6.3.2.6). Catalysed by phosphoribosylaminoimidazole-succinocarboxamide synthase: purC (XPG1_1464).
9. 1-(5'-Phosphoribosyl)-5-amino-4-(N-succinocarboxamide)-imidazole <=> 1-(5'-Phosphoribosyl)-5-amino-4-imidazolecarboxamide. 1-(5'-Phosphoribosyl)-5-amino-4-(N-succinocarboxamide)-imidazole <=> Fumarate + 1-(5'-Phosphoribosyl)-5-amino-4-imidazolecarboxamide (R04559, EC 4.3.2.2). Catalysed by adenylosuccinate lyase: purB (XPG1_1354).
10. 1-(5'-Phosphoribosyl)-5-amino-4-imidazolecarboxamide <=> 1-(5'-Phosphoribosyl)-5-formamido-4-imidazolecarboxamide. 10-Formyltetrahydrofolate + 1-(5'-Phosphoribosyl)-5-amino-4-imidazolecarboxamide <=> Tetrahydrofolate + 1-(5'-Phosphoribosyl)-5-formamido-4-imidazolecarboxamide (R04560, EC 2.1.2.3). Catalysed by phosphoribosylaminoimidazolecarboxamide formyltransferase / IMP cyclohydrolase: purH (XPG1_3138).
11. 1-(5'-Phosphoribosyl)-5-formamido-4-imidazolecarboxamide <=> IMP. IMP + H2O <=> 1-(5'-Phosphoribosyl)-5-formamido-4-imidazolecarboxamide (R01127, EC 3.5.4.10). Catalysed by phosphoribosylaminoimidazolecarboxamide formyltransferase / IMP cyclohydrolase: purH.

[Heme biosynthesis, plants and bacteria, glutamate => heme (module M00121, complete in this genome)]
1. L-Glutamate <=> L-Glutamyl-tRNA(Glu). tRNA(Glu) + L-Glutamate + ATP <=> L-Glutamyl-tRNA(Glu) + Diphosphate + AMP (R05578, EC 6.1.1.17). Catalysed by glutamyl-tRNA synthetase: gltX (XPG1_1156).
2. L-Glutamyl-tRNA(Glu) <=> (S)-4-Amino-5-oxopentanoate. L-Glutamyl-tRNA(Glu) + NADPH + H+ <=> (S)-4-Amino-5-oxopentanoate + tRNA(Glu) + NADP+ (R04109, EC 1.2.1.70). Catalysed by glutamyl-tRNA reductase: hemA (XPG1_1889).
3. (S)-4-Amino-5-oxopentanoate <=> 5-Aminolevulinate. 5-Aminolevulinate <=> (S)-4-Amino-5-oxopentanoate (R02272, EC 5.4.3.8). Catalysed by glutamate-1-semialdehyde 2,1-aminomutase: hemL (XPG1_0614), hemL (XPG1_2569).
4. 5-Aminolevulinate <=> Porphobilinogen. 2 5-Aminolevulinate <=> Porphobilinogen + 2 H2O (R00036, EC 4.2.1.24). Catalysed by porphobilinogen synthase: hemB (XPG1_0714), hemB (XPG1_3069).
5. Porphobilinogen <=> Hydroxymethylbilane. 4 Porphobilinogen + H2O <=> Hydroxymethylbilane + 4 Ammonia (R00084, EC 2.5.1.61). Catalysed by hydroxymethylbilane synthase: hemC (XPG1_3466).
6. Hydroxymethylbilane <=> Uroporphyrinogen III. Hydroxymethylbilane <=> Uroporphyrinogen III + H2O (R03165, EC 4.2.1.75). Catalysed by uroporphyrinogen-III synthase: hemD (XPG1_3467).
7. Uroporphyrinogen III <=> Coproporphyrinogen III. Uroporphyrinogen III <=> Coproporphyrinogen III + 4 CO2 (R03197, EC 4.1.1.37). Catalysed by uroporphyrinogen decarboxylase: hemE (XPG1_3144).
8. Coproporphyrinogen III <=> Protoporphyrinogen IX. Coproporphyrinogen III + Oxygen <=> Protoporphyrinogen IX + 2 CO2 + 2 H2O (R03220, EC 1.3.3.3). Catalysed by coproporphyrinogen III oxidase: hemF (XPG1_1115). Alternatively: Coproporphyrinogen III + 2 S-Adenosyl-L-methionine <=> Protoporphyrinogen IX + 2 CO2 + 2 L-Methionine + 2 5'-Deoxyadenosine (R06895, EC 1.3.98.3). Catalysed by oxygen-independent coproporphyrinogen III oxidase: hemN (XPG1_0159).
9. Protoporphyrinogen IX <=> Protoporphyrin. Protoporphyrinogen IX + 3 Quinone <=> Protoporphyrin + 3 Hydroquinone (R09489, EC 1.3.5.3). Catalysed by menaquinone-dependent protoporphyrinogen oxidase: hemG (XPG1_3059).
10. Protoporphyrin <=> Heme. Protoporphyrin + Fe2+ <=> Heme + 2 H+ (R00310, EC 4.98.1.1). Catalysed by protoporphyrin/coproporphyrin ferrochelatase: hemH (XPG1_0490).

[Histidine biosynthesis, PRPP => histidine (module M00026, complete in this genome)]
1. 5-Phospho-alpha-D-ribose 1-diphosphate <=> 1-(5-Phospho-D-ribosyl)-ATP. 1-(5-Phospho-D-ribosyl)-ATP + Diphosphate <=> ATP + 5-Phospho-alpha-D-ribose 1-diphosphate (R01071, EC 2.4.2.17). Catalysed by ATP phosphoribosyltransferase: hisG (XPG1_2248).
2. 1-(5-Phospho-D-ribosyl)-ATP <=> Phosphoribosyl-AMP. 1-(5-Phospho-D-ribosyl)-ATP + H2O <=> Phosphoribosyl-AMP + Diphosphate (R04035, EC 3.6.1.31). Catalysed by phosphoribosyl-AMP cyclohydrolase / phosphoribosyl-ATP pyrophosphohydrolase: hisI (XPG1_2255).
3. Phosphoribosyl-AMP <=> 5-(5-Phospho-D-ribosylaminoformimino)-1-(5-phosphoribosyl)-imidazole-4-carboxamide. Phosphoribosyl-AMP + H2O <=> 5-(5-Phospho-D-ribosylaminoformimino)-1-(5-phosphoribosyl)-imidazole-4-carboxamide (R04037, EC 3.5.4.19). Catalysed by phosphoribosyl-AMP cyclohydrolase / phosphoribosyl-ATP pyrophosphohydrolase: hisI.
4. 5-(5-Phospho-D-ribosylaminoformimino)-1-(5-phosphoribosyl)-imidazole-4-carboxamide <=> N-(5'-Phospho-D-1'-ribulosylformimino)-5-amino-1-(5''-phospho-D-ribosyl)-4-imidazolecarboxamide (R04640, EC 5.3.1.16). Catalysed by phosphoribosylformimino-5-aminoimidazole carboxamide ribotide isomerase: hisA (XPG1_2253).
5. N-(5'-Phospho-D-1'-ribulosylformimino)-5-amino-1-(5''-phospho-D-ribosyl)-4-imidazolecarboxamide <=> D-erythro-1-(Imidazol-4-yl)glycerol 3-phosphate. N-(5'-Phospho-D-1'-ribulosylformimino)-5-amino-1-(5''-phospho-D-ribosyl)-4-imidazolecarboxamide + L-Glutamine <=> D-erythro-1-(Imidazol-4-yl)glycerol 3-phosphate + 1-(5'-Phosphoribosyl)-5-amino-4-imidazolecarboxamide + L-Glutamate (R04558, EC 4.3.2.10). Catalysed by imidazole glycerol-phosphate synthase subunit HisF: hisF (XPG1_2254); imidazole glycerol-phosphate synthase subunit HisH: hisH (XPG1_2252).
6. D-erythro-1-(Imidazol-4-yl)glycerol 3-phosphate <=> 3-(Imidazol-4-yl)-2-oxopropyl phosphate. D-erythro-1-(Imidazol-4-yl)glycerol 3-phosphate <=> 3-(Imidazol-4-yl)-2-oxopropyl phosphate + H2O (R03457, EC 4.2.1.19). Catalysed by imidazoleglycerol-phosphate dehydratase / histidinol-phosphatase: hisB (XPG1_2251).
7. 3-(Imidazol-4-yl)-2-oxopropyl phosphate <=> L-Histidinol phosphate. L-Histidinol phosphate + 2-Oxoglutarate <=> 3-(Imidazol-4-yl)-2-oxopropyl phosphate + L-Glutamate (R03243, EC 2.6.1.9). Catalysed by histidinol-phosphate aminotransferase: hisC (XPG1_2250).
8. L-Histidinol phosphate <=> L-Histidinol. L-Histidinol phosphate + H2O <=> L-Histidinol + Orthophosphate (R03013, EC 3.1.3.15). Catalysed by imidazoleglycerol-phosphate dehydratase / histidinol-phosphatase: hisB; histidinol-phosphatase: XPG1_2384.
9. L-Histidinol <=> L-Histidinal. L-Histidinol + NAD+ <=> L-Histidinal + NADH + H+ (R03012, EC 1.1.1.23). Catalysed by histidinol dehydrogenase: hisD (XPG1_2249).
10. L-Histidinal <=> L-Histidine. L-Histidinal + H2O + NAD+ <=> L-Histidine + NADH + H+ (R01163, EC 1.1.1.23). Catalysed by histidinol dehydrogenase: hisD.

[KDO2-lipid A biosynthesis, Raetz pathway, LpxL-LpxM type (module M00060, complete in this genome)]
1. UDP-N-acetyl-alpha-D-glucosamine <=> UDP-3-O-(3-hydroxytetradecanoyl)-N-acetylglucosamine. (3R)-3-Hydroxytetradecanoyl-[acyl-carrier protein] + UDP-N-acetyl-alpha-D-glucosamine <=> Acyl-carrier protein + UDP-3-O-(3-hydroxytetradecanoyl)-N-acetylglucosamine (R04567, EC 2.3.1.129). Catalysed by UDP-N-acetylglucosamine acyltransferase: lpxA (XPG1_2956).
2. UDP-3-O-(3-hydroxytetradecanoyl)-N-acetylglucosamine <=> UDP-3-O-(3-hydroxytetradecanoyl)-D-glucosamine. UDP-3-O-(3-hydroxytetradecanoyl)-N-acetylglucosamine + H2O <=> UDP-3-O-(3-hydroxytetradecanoyl)-D-glucosamine + Acetate (R04587, EC 3.5.1.108). Catalysed by UDP-3-O-[3-hydroxymyristoyl] N-acetylglucosamine deacetylase: lpxC (XPG1_0686).
3. UDP-3-O-(3-hydroxytetradecanoyl)-D-glucosamine <=> UDP-2,3-bis(3-hydroxytetradecanoyl)glucosamine. UDP-3-O-(3-hydroxytetradecanoyl)-D-glucosamine + (3R)-3-Hydroxytetradecanoyl-[acyl-carrier protein] <=> UDP-2,3-bis(3-hydroxytetradecanoyl)glucosamine + Acyl-carrier protein (R04550, EC 2.3.1.191). Catalysed by UDP-3-O-[3-hydroxymyristoyl] glucosamine N-acyltransferase: lpxD (XPG1_2958).
4. UDP-2,3-bis(3-hydroxytetradecanoyl)glucosamine <=> Lipid X. UDP-2,3-bis(3-hydroxytetradecanoyl)glucosamine + H2O <=> UMP + Lipid X (R04549, EC 3.6.1.54). Catalysed by UDP-2,3-diacylglucosamine hydrolase: lpxH (XPG1_0555).
5. UDP-2,3-bis(3-hydroxytetradecanoyl)glucosamine + Lipid X <=> Lipid A disaccharide. UDP-2,3-bis(3-hydroxytetradecanoyl)glucosamine + Lipid X <=> UDP + Lipid A disaccharide (R04606, EC 2.4.1.182). Catalysed by lipid-A-disaccharide synthase: lpxB (XPG1_2955).
6. Lipid A disaccharide <=> 2,3,2'3'-Tetrakis(3-hydroxytetradecanoyl)-D-glucosaminyl-1,6-beta-D-glucosamine 1,4'-bisphosphate. ATP + Lipid A disaccharide <=> ADP + 2,3,2'3'-Tetrakis(3-hydroxytetradecanoyl)-D-glucosaminyl-1,6-beta-D-glucosamine 1,4'-bisphosphate (R04657, EC 2.7.1.130). Catalysed by tetraacyldisaccharide 4'-kinase: lpxK (XPG1_2197).
7. 2,3,2'3'-Tetrakis(3-hydroxytetradecanoyl)-D-glucosaminyl-1,6-beta-D-glucosamine 1,4'-bisphosphate <=> 3-Deoxy-D-manno-octulosonyl-lipid IV(A). 2,3,2'3'-Tetrakis(3-hydroxytetradecanoyl)-D-glucosaminyl-1,6-beta-D-glucosamine 1,4'-bisphosphate + CMP-3-deoxy-D-manno-octulosonate <=> 3-Deoxy-D-manno-octulosonyl-lipid IV(A) + CMP (R04658, EC 2.4.99.12). Catalysed by 3-deoxy-D-manno-octulosonic-acid transferase: waaA (XPG1_3637).
8. 3-Deoxy-D-manno-octulosonyl-lipid IV(A) <=> KDO2-lipid IVA. 3-Deoxy-D-manno-octulosonyl-lipid IV(A) + CMP-3-deoxy-D-manno-octulosonate <=> KDO2-lipid IVA + CMP (R05074, EC 2.4.99.13). Catalysed by 3-deoxy-D-manno-octulosonic-acid transferase: waaA.
9. KDO2-lipid IVA <=> Lauroyl-KDO2-lipid IV(A). Dodecanoyl-[acyl-carrier protein] + KDO2-lipid IVA <=> Lauroyl-KDO2-lipid IV(A) + Acyl-carrier protein (R05146, EC 2.3.1.241). Catalysed by Kdo2-lipid IVA lauroyltransferase/acyltransferase: htrB (XPG1_2110).
10. Lauroyl-KDO2-lipid IV(A) <=> KDO2-lipid A. Tetradecanoyl-[acp] + Lauroyl-KDO2-lipid IV(A) <=> KDO2-lipid A + Acyl-carrier protein (R05075, EC 2.3.1.243). Catalysed by lauroyl-Kdo2-lipid IVA myristoyltransferase: msbB (XPG1_1803).

[Glycolysis (Embden-Meyerhof pathway), glucose => pyruvate (module M00001, complete in this genome)]
1. alpha-D-Glucose <=> alpha-D-Glucose 6-phosphate. ATP + alpha-D-Glucose <=> ADP + alpha-D-Glucose 6-phosphate (R01786, EC 2.7.1.2). Catalysed by glucokinase: glk (XPG1_3102).
2. alpha-D-Glucose 6-phosphate <=> D-Fructose 6-phosphate. Reaction R13199 (pgi), as in step 9 of module M00004.
3. D-Fructose 6-phosphate <=> D-Fructose 1,6-bisphosphate. ATP + D-Fructose 6-phosphate <=> ADP + D-Fructose 1,6-bisphosphate (R00756, EC 2.7.1.11). Catalysed by 6-phosphofructokinase 1: pfkA (XPG1_3595).
4. D-Fructose 1,6-bisphosphate <=> Glycerone phosphate + D-Glyceraldehyde 3-phosphate (R01068, EC 4.1.2.13). Catalysed by fructose-bisphosphate aldolase, class II: fba (XPG1_0288); fructose-bisphosphate aldolase, class I: fbaB (XPG1_1439).
5. Glycerone phosphate <=> D-Glyceraldehyde 3-phosphate. D-Glyceraldehyde 3-phosphate <=> Glycerone phosphate (R01015, EC 5.3.1.1). Catalysed by triosephosphate isomerase (TIM): tpiA (XPG1_3592).
6. D-Glyceraldehyde 3-phosphate <=> 3-Phospho-D-glyceroyl phosphate. D-Glyceraldehyde 3-phosphate + Orthophosphate + NAD+ <=> 3-Phospho-D-glyceroyl phosphate + NADH + H+ (R01061, EC 1.2.1.12). Catalysed by glyceraldehyde 3-phosphate dehydrogenase (phosphorylating): gapA (XPG1_1626).
7. 3-Phospho-D-glyceroyl phosphate <=> 3-Phospho-D-glycerate. ATP + 3-Phospho-D-glycerate <=> ADP + 3-Phospho-D-glyceroyl phosphate (R01512, EC 2.7.2.3). Catalysed by phosphoglycerate kinase: pgk (XPG1_0287).
8. 3-Phospho-D-glycerate <=> 2-Phospho-D-glycerate. 2-Phospho-D-glycerate <=> 3-Phospho-D-glycerate (R01518, EC 5.4.2.11). Catalysed by 2,3-bisphosphoglycerate-dependent phosphoglycerate mutase: gpmA (XPG1_2337); 2,3-bisphosphoglycerate-dependent phosphoglycerate mutase: gpmB (XPG1_2811).
9. 2-Phospho-D-glycerate <=> Phosphoenolpyruvate. 2-Phospho-D-glycerate <=> Phosphoenolpyruvate + H2O (R00658, EC 4.2.1.11). Catalysed by enolase 1/2/3: eno (XPG1_0636).
10. Phosphoenolpyruvate <=> Pyruvate. ATP + Pyruvate <=> ADP + Phosphoenolpyruvate (R00200, EC 2.7.1.40). Catalysed by pyruvate kinase: pykF (XPG1_1574), pykA (XPG1_1802).

[Pimeloyl-ACP biosynthesis, BioC-BioH pathway, malonyl-ACP => pimeloyl-ACP (module M00572, complete in this genome)]
1. Malonyl-[acyl-carrier protein] <=> Malonyl-[acp] methyl ester. S-Adenosyl-L-methionine + Malonyl-[acyl-carrier protein] <=> S-Adenosyl-L-homocysteine + Malonyl-[acp] methyl ester (R09543, EC 2.1.1.197). Catalysed by malonyl-CoA O-methyltransferase: bioC (XPG1_2322).
2. Malonyl-[acp] methyl ester <=> 3-Ketoglutaryl-[acp] methyl ester. Malonyl-[acp] methyl ester + Malonyl-[acyl-carrier protein] <=> 3-Ketoglutaryl-[acp] methyl ester + CO2 + Acyl-carrier protein (R10115, EC 2.3.1.179, 2.3.1.41). Catalysed by 3-oxoacyl-[acyl-carrier-protein] synthase I: fabB, XPG1_3709; 3-oxoacyl-[acyl-carrier-protein] synthase II: fabF, XPG1_2587, XPG1_3707.
3. 3-Ketoglutaryl-[acp] methyl ester <=> 3-Hydroxyglutaryl-[acp] methyl ester. 3-Ketoglutaryl-[acp] methyl ester + NADPH + H+ <=> 3-Hydroxyglutaryl-[acp] methyl ester + NADP+ (R10116, EC 1.1.1.100). Catalysed by 3-oxoacyl-[acyl-carrier protein] reductase: yjgI, fabG, CBR.
4. 3-Hydroxyglutaryl-[acp] methyl ester <=> Enoylglutaryl-[acp] methyl ester. 3-Hydroxyglutaryl-[acp] methyl ester <=> Enoylglutaryl-[acp] methyl ester + H2O (R10117, EC 4.2.1.59). Catalysed by 3-hydroxyacyl-[acyl-carrier-protein] dehydratase: fabZ.
5. Enoylglutaryl-[acp] methyl ester <=> Glutaryl-[acp] methyl ester. Enoylglutaryl-[acp] methyl ester + NADPH + H+ <=> Glutaryl-[acp] methyl ester + NADP+ (R10118, EC 1.3.1.10). Catalysed by enoyl-[acyl-carrier protein] reductase I: fabI.
6. Glutaryl-[acp] methyl ester <=> 3-Ketopimeloyl-[acp] methyl ester. Glutaryl-[acp] methyl ester + Malonyl-[acyl-carrier protein] <=> 3-Ketopimeloyl-[acp] methyl ester + CO2 + Acyl-carrier protein (R10119, EC 2.3.1.179, 2.3.1.41). Catalysed by 3-oxoacyl-[acyl-carrier-protein] synthase I: fabB, XPG1_3709; 3-oxoacyl-[acyl-carrier-protein] synthase II: fabF, XPG1_2587, XPG1_3707.
7. 3-Ketopimeloyl-[acp] methyl ester <=> 3-Hydroxypimeloyl-[acp] methyl ester. 3-Ketopimeloyl-[acp] methyl ester + NADPH + H+ <=> 3-Hydroxypimeloyl-[acp] methyl ester + NADP+ (R10120, EC 1.1.1.100). Catalysed by 3-oxoacyl-[acyl-carrier protein] reductase: yjgI, fabG, CBR.
8. 3-Hydroxypimeloyl-[acp] methyl ester <=> Enoylpimeloyl-[acp] methyl ester. 3-Hydroxypimeloyl-[acp] methyl ester <=> Enoylpimeloyl-[acp] methyl ester + H2O (R10121, EC 4.2.1.59). Catalysed by 3-hydroxyacyl-[acyl-carrier-protein] dehydratase: fabZ.
9. Enoylpimeloyl-[acp] methyl ester <=> Pimeloyl-[acyl-carrier protein] methyl ester. Enoylpimeloyl-[acp] methyl ester + NADPH + H+ <=> Pimeloyl-[acyl-carrier protein] methyl ester + NADP+ (R10122, EC 1.3.1.10). Catalysed by enoyl-[acyl-carrier protein] reductase I: fabI.
10. Pimeloyl-[acyl-carrier protein] methyl ester <=> Pimeloyl-[acyl-carrier protein]. Pimeloyl-[acyl-carrier protein] methyl ester + H2O <=> Pimeloyl-[acyl-carrier protein] + Methanol (R09725, EC 3.1.1.85). Catalysed by pimeloyl-[acyl-carrier protein] methyl ester esterase: bioH (XPG1_0125).

[Riboflavin biosynthesis, plants and bacteria, GTP => riboflavin/FMN/FAD (module M00125, complete in this genome)]
1. GTP <=> 2,5-Diamino-6-(5-phospho-D-ribosylamino)pyrimidin-4(3H)-one. GTP + 4 H2O <=> Formate + 2,5-Diamino-6-(5-phospho-D-ribosylamino)pyrimidin-4(3H)-one + 2 Orthophosphate (R00425, EC 3.5.4.25). Catalysed by GTP cyclohydrolase II: ribA (XPG1_0652), ribA (XPG1_1680), XPG1_1867, ribA (XPG1_2698).
2. 2,5-Diamino-6-(5-phospho-D-ribosylamino)pyrimidin-4(3H)-one <=> 5-Amino-6-(5'-phosphoribosylamino)uracil. 2,5-Diamino-6-(5-phospho-D-ribosylamino)pyrimidin-4(3H)-one + H2O <=> 5-Amino-6-(5'-phosphoribosylamino)uracil + Ammonia (R03459, EC 3.5.4.26). Catalysed by diaminohydroxyphosphoribosylaminopyrimidine deaminase / 5-amino-6-(5-phosphoribosylamino)uracil reductase: ribD (XPG1_0431).
3. 5-Amino-6-(5'-phosphoribosylamino)uracil <=> 5-Amino-6-(5'-phospho-D-ribitylamino)uracil. 5-Amino-6-(5'-phospho-D-ribitylamino)uracil + NADP+ <=> 5-Amino-6-(5'-phosphoribosylamino)uracil + NADPH + H+ (R03458, EC 1.1.1.193). Catalysed by diaminohydroxyphosphoribosylaminopyrimidine deaminase / 5-amino-6-(5-phosphoribosylamino)uracil reductase: ribD.
4. 5-Amino-6-(5'-phospho-D-ribitylamino)uracil <=> 5-Amino-6-(1-D-ribitylamino)uracil. 5-Amino-6-(5'-phospho-D-ribitylamino)uracil + H2O <=> 5-Amino-6-(1-D-ribitylamino)uracil + Orthophosphate (R07280, EC 3.1.3.104). Catalysed by FMN hydrolase / 5-amino-6-(5-phospho-D-ribitylamino)uracil phosphatase: XPG1_3459.
5. New starting compound: D-Ribulose 5-phosphate <=> L-3,4-Dihydroxybutan-2-one 4-phosphate. D-Ribulose 5-phosphate <=> L-3,4-Dihydroxybutan-2-one 4-phosphate + Formate (R07281, EC 4.1.99.12). Catalysed by 3,4-dihydroxy 2-butanone 4-phosphate synthase: ribB (XPG1_3004).
6. 5-Amino-6-(1-D-ribitylamino)uracil + L-3,4-Dihydroxybutan-2-one 4-phosphate <=> 6,7-Dimethyl-8-(D-ribityl)lumazine. 5-Amino-6-(1-D-ribitylamino)uracil + L-3,4-Dihydroxybutan-2-one 4-phosphate <=> 6,7-Dimethyl-8-(D-ribityl)lumazine + 2 H2O + Orthophosphate (R04457, EC 2.5.1.78). Catalysed by 6,7-dimethyl-8-ribityllumazine synthase: ribH (XPG1_0432).
7. 6,7-Dimethyl-8-(D-ribityl)lumazine <=> Riboflavin. 2 6,7-Dimethyl-8-(D-ribityl)lumazine <=> Riboflavin + 5-Amino-6-(1-D-ribitylamino)uracil (R00066, EC 2.5.1.9). Catalysed by riboflavin synthase: ribE (XPG1_1577).
8. Riboflavin <=> FMN. ATP + Riboflavin <=> ADP + FMN (R00549, EC 2.7.1.26). Catalysed by riboflavin kinase / FMN adenylyltransferase: ribF (XPG1_2832).
9. FMN <=> FAD. ATP + FMN <=> Diphosphate + FAD (R00161, EC 2.7.7.2). Catalysed by riboflavin kinase / FMN adenylyltransferase: ribF.

[Ubiquinone biosynthesis, prokaryotes, chorismate (+ polyprenyl-PP) => ubiquinol (module M00117, complete in this genome)]
1. Chorismate <=> 4-Hydroxybenzoate. 4-Hydroxybenzoate + Pyruvate <=> Chorismate (R01302, EC 4.1.3.40). Catalysed by chorismate lyase: ubiC (XPG1_3121).
2. 4-Hydroxybenzoate + all-trans-Polyprenyl diphosphate <=> 4-Hydroxy-3-polyprenylbenzoate. all-trans-Polyprenyl diphosphate + 4-Hydroxybenzoate <=> 4-Hydroxy-3-polyprenylbenzoate + Diphosphate (R05000, EC 2.5.1.39). Catalysed by 4-hydroxybenzoate polyprenyltransferase: ubiA (XPG1_3120).
3. 4-Hydroxy-3-polyprenylbenzoate <=> 2-Polyprenylphenol. 2-Polyprenylphenol + CO2 <=> 4-Hydroxy-3-polyprenylbenzoate (R04985, EC 4.1.1.98). Catalysed by 4-hydroxy-3-polyprenylbenzoate decarboxylase: ubiD (XPG1_3066); flavin prenyltransferase: ubiX (XPG1_1210).
4. 2-Polyprenylphenol <=> 2-Polyprenyl-6-hydroxyphenol. 2-Polyprenylphenol + NADPH + H+ + Oxygen <=> 2-Polyprenyl-6-hydroxyphenol + NADP+ + H2O (R08768, EC 1.14.13.240). Catalysed by 2-polyprenylphenol 6-hydroxylase: visC (XPG1_0744).
5. 2-Polyprenyl-6-hydroxyphenol <=> 2-Polyprenyl-6-methoxyphenol. 2-Polyprenyl-6-hydroxyphenol + S-Adenosyl-L-methionine <=> 2-Polyprenyl-6-methoxyphenol + S-Adenosyl-L-homocysteine (R08769, EC 2.1.1.222). Catalysed by 2-polyprenyl-6-hydroxyphenyl methylase / 3-demethylubiquinone-9 3-methyltransferase: ubiG (XPG1_0861).
6. 2-Polyprenyl-6-methoxyphenol <=> 2-Methoxy-6-all-trans-polyprenyl-1,4-benzoquinol. 2-Polyprenyl-6-methoxyphenol + Oxygen <=> 2-Methoxy-6-all-trans-polyprenyl-1,4-benzoquinol + H2O (R12658, EC 1.14.13.-). Catalysed by 2-octaprenyl-6-methoxyphenol hydroxylase: ubiH (XPG1_0743).
7. 2-Methoxy-6-all-trans-polyprenyl-1,4-benzoquinol <=> 5-Methoxy-2-methyl-3-(all-trans-polyprenyl)benzene-1,4-diol. S-Adenosyl-L-methionine + 2-Methoxy-6-all-trans-polyprenyl-1,4-benzoquinol <=> S-Adenosyl-L-homocysteine + 5-Methoxy-2-methyl-3-(all-trans-polyprenyl)benzene-1,4-diol (R09737, EC 2.1.1.201). Catalysed by demethylmenaquinone methyltransferase / 2-methoxy-6-polyprenyl-1,4-benzoquinol methylase: ubiE (XPG1_3075).
8. 5-Methoxy-2-methyl-3-(all-trans-polyprenyl)benzene-1,4-diol <=> 3-Demethylubiquinol. 5-Methoxy-2-methyl-3-(all-trans-polyprenyl)benzene-1,4-diol + Reduced acceptor + Oxygen <=> 3-Demethylubiquinol + Acceptor + H2O (R12067, EC 1.14.99.60). Catalysed by 3-demethoxyubiquinol 3-hydroxylase: ubiF (XPG1_2411).
9. 3-Demethylubiquinol <=> Ubiquinol. S-Adenosyl-L-methionine + 3-Demethylubiquinol <=> S-Adenosyl-L-homocysteine + Ubiquinol (R12657, EC 2.1.1.64). Catalysed by 2-polyprenyl-6-hydroxyphenyl methylase / 3-demethylubiquinone-9 3-methyltransferase: ubiG.

[Methionine biosynthesis, aspartate => homoserine => methionine (module M00017, complete in this genome)]
1. L-Aspartate <=> 4-Phospho-L-aspartate. ATP + L-Aspartate <=> ADP + 4-Phospho-L-aspartate (R00480, EC 2.7.2.4). Catalysed by aspartate kinase: lysC (XPG1_3124); bifunctional aspartokinase / homoserine dehydrogenase 1: thrA (XPG1_2815); bifunctional aspartokinase / homoserine dehydrogenase 2: metL (XPG1_3575).
2. 4-Phospho-L-aspartate <=> L-Aspartate 4-semialdehyde. L-Aspartate 4-semialdehyde + Orthophosphate + NADP+ <=> 4-Phospho-L-aspartate + NADPH + H+ (R02291, EC 1.2.1.11). Catalysed by aspartate-semialdehyde dehydrogenase: asd (XPG1_0005).
3. L-Aspartate 4-semialdehyde <=> L-Homoserine. L-Homoserine + NAD+ <=> L-Aspartate 4-semialdehyde + NADH + H+ (R01773, EC 1.1.1.3). Catalysed by bifunctional aspartokinase / homoserine dehydrogenase 1: thrA; bifunctional aspartokinase / homoserine dehydrogenase 2: metL. Alternatively: L-Homoserine + NADP+ <=> L-Aspartate 4-semialdehyde + NADPH + H+ (R01775, EC 1.1.1.3). Catalysed by bifunctional aspartokinase / homoserine dehydrogenase 1: thrA; bifunctional aspartokinase / homoserine dehydrogenase 2: metL.
4. L-Homoserine <=> O-Succinyl-L-homoserine. Succinyl-CoA + L-Homoserine <=> CoA + O-Succinyl-L-homoserine (R01777, EC 2.3.1.46). Catalysed by homoserine O-succinyltransferase/O-acetyltransferase: metA (XPG1_3131).
5. O-Succinyl-L-homoserine <=> L-Cystathionine. O-Succinyl-L-homoserine + L-Cysteine <=> L-Cystathionine + Succinate (R03260, EC 2.5.1.48). Catalysed by cystathionine gamma-synthase: metB (XPG1_3576).
6. From the product of step 3: L-Homoserine <=> O-Phospho-L-homoserine. ATP + L-Homoserine <=> ADP + O-Phospho-L-homoserine (R01771, EC 2.7.1.39). Catalysed by homoserine kinase: thrB (XPG1_2816).
7. O-Phospho-L-homoserine <=> L-Cystathionine. Reaction R13363. No gene is listed for this step.
8. L-Cystathionine <=> L-Homocysteine. L-Cystathionine + H2O <=> L-Homocysteine + Ammonia + Pyruvate (R01286, EC 4.4.1.13). Catalysed by cysteine-S-conjugate beta-lyase: metC (XPG1_2982); cysteine-S-conjugate beta-lyase: XPG1_0441.
9. L-Homocysteine <=> L-Methionine. 5-Methyltetrahydropteroyltri-L-glutamate + L-Homocysteine <=> Tetrahydropteroyltri-L-glutamate + L-Methionine (R04405, EC 2.1.1.14). Catalysed by 5-methyltetrahydropteroyltriglutamate--homocysteine methyltransferase: metE (XPG1_3097).

[Thiamine biosynthesis, prokaryotes, AIR (+ DXP/tyrosine) => TMP/TPP (module M00127, complete in this genome)]
1. Sulfur-carrier protein <=> Adenylyl-[sulfur-carrier protein]. Sulfur-carrier protein + ATP <=> Adenylyl-[sulfur-carrier protein] + Diphosphate (R07459, EC 2.7.7.73). Catalysed by sulfur carrier protein ThiS adenylyltransferase: thiF (XPG1_3149).
